Cardiolipin Biosynthesis CL(a-13:0/i-13:0/19:0/22:0) (PW386458)

Organism: Homo sapiens
Category: Metabolic

Description:
Cardiolipin (CL) is an important component of the inner mitochondrial membrane where it constitutes about 20% of the total lipid composition. It is essential for the optimal function of numerous enzymes that are involved in mitochondrial energy metabolism (Wikipedia). Cardiolipin biosynthesis occurs mainly in the mitochondria, but there also exists an alternative synthesis route for CDP-diacylglycerol that takes place in the endoplasmic reticulum. This second route may supplement this pathway. All membrane-localized enzymes are coloured dark green in the image. First, dihydroxyacetone phosphate (or glycerone phosphate) from glycolysis is used by the cytosolic enzyme glycerol-3-phosphate dehydrogenase [NAD(+)] to synthesize sn-glycerol 3-phosphate. Second, the mitochondrial outer membrane enzyme glycerol-3-phosphate acyltransferase esterifies an acyl-group to the sn-1 position of sn-glycerol 3-phosphate to form 1-acyl-sn-glycerol 3-phosphate (lysophosphatidic acid or LPA). Third, the enzyme 1-acyl-sn-glycerol-3-phosphate acyltransferase converts LPA into phosphatidic acid (PA or 1,2-diacyl-sn-glycerol 3-phosphate) by esterifying an acyl-group to the sn-2 position of the glycerol backbone. PA is then transferred to the inner mitochondrial membrane to continue cardiolipin synthesis. Fourth, magnesium-dependent phosphatidate cytidylyltransferase catalyzes the conversion of PA into CDP-diacylglycerol. Fifth, CDP-diacylglycerol--glycerol-3-phosphate 3-phosphatidyltransferase synthesizes phosphatidylglycerophosphate (PGP). Sixth, phosphatidylglycerophosphatase and protein-tyrosine phosphatase dephosphorylates PGP to form phosphatidylglycerol (PG). Last, cardiolipin synthase catalyzes the synthesis of cardiolipin by transferring a phosphatidyl group from a second CDP-diacylglycerol to PG. It requires a divalent metal cation cofactor.

Reactions among these elements:
1. Dihydroxyacetone phosphate + NADH => Glycerol 3-phosphate + NAD; catalyst: Glycerol-3-phosphate dehydrogenase [NAD(+)], cytoplasmic (GPD1)
2. Anteisotridecanoyl-CoA + Glycerol 3-phosphate => Coenzyme A + LysoPA(a-13:0/0:0); catalyst: Glycerol-3-phosphate acyltransferase (GPAM)
3. LysoPA(a-13:0/0:0) + Isotridecanoyl-CoA => PA(a-13:0/i-13:0) + Coenzyme A; catalyst: 1-Acyl-sn-glycerol-3-phosphate acyltransferase epsilon (AGPAT5)
4. Cytidine triphosphate + PA(a-13:0/i-13:0) => Pyrophosphate + CDP-DG(a-13:0/i-13:0); catalyst: Phosphatidate cytidylyltransferase 2 (CDS2)
5. CDP-DG(a-13:0/i-13:0) + Glycerol 3-phosphate => PGP(a-13:0/i-13:0) + Cytidine monophosphate; catalyst: CDP-diacylglycerol--glycerol-3-phosphate 3-phosphatidyltransferase, mitochondrial (PGS1)

Proteins:
Glycerol-3-phosphate dehydrogenase [NAD(+)], cytoplasmic (GPD1, P21695); 1-Acyl-sn-glycerol-3-phosphate acyltransferase epsilon (AGPAT5, Q9NUQ2); Phosphatidate cytidylyltransferase 2 (CDS2, O95674); CDP-diacylglycerol--glycerol-3-phosphate 3-phosphatidyltransferase, mitochondrial (PGS1, Q32NB8); Phosphatidylglycerophosphatase and protein-tyrosine phosphatase 1 (PTPMT1, Q8WUK0); Cardiolipin synthase (CRLS1, Q9UJA2); Glycerol-3-phosphate acyltransferase

Genes in the diagram:
GPAM

Metabolites:
Anteisotridecanoyl-CoA; CDP-DG(a-13:0/i-13:0); Coenzyme A; Cytidine monophosphate; Cytidine triphosphate; Dihydroxyacetone phosphate; Glycerol 3-phosphate; Hydrogen Ion; Isotridecanoyl-CoA; LysoPA(a-13:0/0:0); NAD; NADH; PA(a-13:0/i-13:0); PG(16:0/16:0); PGP(a-13:0/i-13:0); Phosphate; Pyrophosphate; Water

References:
PMID 16678169, PMID 21173190, PMID 22409430, PMID 16460752